v4.1.2 (Halion1/dFBA-Y.lipo): Sulfur metabolism
Organism: Yarrowia lipolytica
16 reactions and 35 genes.

1. O-acetylhomoserine (thiol)-lyase, EC 2.5.1.47, 2.5.1.49
   methanethiol + O-acetyl-L-homoserine → acetate + H+ + L-methionine  (cytoplasm)
   Genes: YALI0D25168g
   Evidence: PMID 15042590
   Note: Reaction included due to orthology and bidirectional BLAST with S. cerevisiae gene, added by getModelFromHomology

2. sulfate adenylyltransferase, EC 2.7.7.4
   ATP + H+ + sulphate → 5'-adenylyl sulfate + diphosphate  (cytoplasm)
   Genes: YALI0B08184g
   Evidence: PMID 197388
   Note: Reaction included due to orthology and bidirectional BLAST with S. cerevisiae gene, added by getModelFromHomology

3. adenylyl-sulfate kinase, EC 2.7.1.25
   5'-adenylyl sulfate + ATP → 3'-phospho-5'-adenylyl sulfate + ADP + H+  (cytoplasm)
   Genes: YALI0E00418g
   Evidence: PMID 1654509
   Note: Reaction included due to orthology with S. cerevisiae gene, added by getModelFromHomology

4. phosphoadenylyl-sulfate reductase (thioredoxin), EC 1.8.4.8
   3'-phospho-5'-adenylyl sulfate + TRX1 → adenosine 3',5'-bismonophosphate + 2 H+ + sulphite + TRX1 disulphide  (cytoplasm)
   Genes: YALI0E31647g and YALI0B08140g
   Evidence: PMID 2203779
   Note: Reaction included due to orthology and bidirectional BLAST with S. cerevisiae gene, added by getModelFromHomology, manual curated grRules

5. 3',5'-bisphosphate nucleotidase, EC 3.1.3.7
   adenosine 3',5'-bismonophosphate + H2O → AMP + phosphate  (cytoplasm)
   Genes: YALI0F27665g
   Evidence: PMID 7809627
   Note: Reaction included due to orthology and bidirectional BLAST with S. cerevisiae gene, added by getModelFromHomology

6. sulfite reductase (NADPH2), EC 1.8.1.2
   5 H+ + 3 NADPH + sulphite → 3 H2O + hydrogen sulfide + 3 NADP(+)  (cytoplasm)
   Genes: YALI0E16368g and YALI0D11176g
   Note: Reaction included due to bidirectional BLAST with S. cerevisiae gene, added by getModelFromHomology

7. cysteine synthase, EC 2.5.1.47, 2.5.1.49
   hydrogen sulfide + O-acetyl-L-serine → acetate + H+ + L-cysteine  (cytoplasm)
   Genes: YALI0D25168g
   Evidence: PMID 21623372, 7765825
   Note: Reaction included due to orthology and bidirectional BLAST with S. cerevisiae gene, added by getModelFromHomology

8. cystathionine gamma-synthase, EC 2.5.1.48
   L-cysteine + O-acetyl-L-homoserine → acetate + H+ + L-cystathionine  (cytoplasm)
   Genes: YALI0D17402g
   Evidence: PMID 10821189
   Note: Reaction included due to orthology and bidirectional BLAST with S. cerevisiae gene, added by getModelFromHomology

9. O-acetylhomoserine (thiol)-lyase, EC 2.5.1.47, 2.5.1.49
   hydrogen sulfide + O-acetyl-L-homoserine → acetate + H+ + L-homocysteine  (cytoplasm)
   Genes: YALI0D25168g
   Evidence: PMID 15042590
   Note: Reaction included due to orthology and bidirectional BLAST with S. cerevisiae gene, added by getModelFromHomology

10. 3'-Phospho-5'-adenylyl sulfate 3'-phosphohydrolase, EC 3.1.3.7
   3'-phospho-5'-adenylyl sulfate + H2O → 5'-adenylyl sulfate + phosphate  (cytoplasm)
   Genes: YALI0F27665g
   Note: Reaction included from KEGG

11. (R)-lactate:ferricytochrome-c 2-oxidoreductase, EC 1.1.2.4, 1.1.99.-
   (R)-lactate [cytoplasm] + 2 ferricytochrome c [mitochondrion] → 2 ferrocytochrome c [mitochondrion] + pyruvate [cytoplasm]
   Genes: (YALI0C06446g and YALI0D09273g) or (YALI0E03212g and YALI0D09273g)
   Note: Reaction included due to orthology and bidirectional BLAST with S. cerevisiae gene, added by getModelFromHomology, manual curated grRules

12. ferrocytochrome-c:hydrogen-peroxide oxidoreductase, EC 1.11.1.5
   2 ferrocytochrome c + hydrogen peroxide → 2 ferricytochrome c + 2 H2O  (mitochondrion)
   Genes: YALI0D09273g and YALI0F20504g
   Note: Reaction included due to orthology and bidirectional BLAST with S. cerevisiae gene, added by getModelFromHomology, manual curated grRules

13. (R)-lactate:ferricytochrome-c 2-oxidoreductase, EC 1.1.2.4, 1.1.99.-
   (R)-lactate + 2 ferricytochrome c → 2 ferrocytochrome c + pyruvate  (mitochondrion)
   Genes: (YALI0C06446g and YALI0D09273g) or (YALI0E03212g and YALI0D09273g)
   Note: Reaction included due to orthology and bidirectional BLAST with S. cerevisiae gene, added by getModelFromHomology, manual curated grRules

14. ferrocytochrome-c:oxygen oxidoreductase, EC 1.9.3.1
   ferrocytochrome c [mitochondrion] + 1.266 H+ [mitochondrion] + 0.25 oxygen [mitochondrion] → ferricytochrome c [mitochondrion] + 0.633 H+ [cytoplasm] + 0.5 H2O [mitochondrion]
   Genes: YALI0D18568g and NP_075438 and NP_075434 and YALI0F04114g and YALI0E19723g and YALI0F03201g and YALI0E10144g and YALI0E16709g and YALI0F04103g and YALI0E12628g and YALI0D09273g and YALI0F03567g
   Evidence: PMID 21964735
   Note: Reaction included due to orthology and bidirectional BLAST with S. cerevisiae gene, added by getModelFromHomology, manual curated grRules

15. (S)-lactate:ferricytochrome-c 2-oxidoreductase, EC 1.1.2.3
   (S)-lactate [cytoplasm] + 2 ferricytochrome c [mitochondrion] → 2 ferrocytochrome c [mitochondrion] + pyruvate [cytoplasm]
   Genes: YALI0E21307g and YALI0D09273g
   Note: Reaction included due to orthology and bidirectional BLAST with S. cerevisiae gene, added by getModelFromHomology, manual curated grRules

16. ubiquinol:ferricytochrome c reductase, EC 1.10.2.2
   2 ferricytochrome c [mitochondrion] + 1.266 H+ [mitochondrion] + ubiquinol-6 [mitochondrion] → 2 ferrocytochrome c [mitochondrion] + 2.532 H+ [cytoplasm] + ubiquinone-6 [mitochondrion]
   Genes: NP_075443 and YALI0A14806g and YALI0E34037g and YALI0A02915g and YALI0F24673g and YALI0B01540g and YALI0C12210g and YALI0F01771g and YALI0A17468g and YALI0F08613g and YALI0D09273g
   Note: Reaction included due to orthology and bidirectional BLAST with S. cerevisiae gene, added by getModelFromHomology, manual curated grRules

Genes: YALI0C06446g, YALI0D09273g, YALI0E03212g, YALI0E21307g, YALI0F27665g, YALI0E00418g, YALI0D17402g, YALI0D25168g, YALI0F20504g, YALI0D18568g, NP_075438, NP_075434, YALI0F04114g, YALI0E19723g, YALI0F03201g, YALI0E10144g, YALI0E16709g, YALI0F04103g, YALI0E12628g, YALI0F03567g, NP_075443, YALI0A14806g, YALI0E34037g, YALI0A02915g, YALI0F24673g, YALI0B01540g, YALI0C12210g, YALI0F01771g, YALI0A17468g, YALI0F08613g, YALI0E31647g, YALI0B08140g, YALI0B08184g, YALI0E16368g, YALI0D11176g